EMBL GEMs Lactobacillus rhamnosus GG GG ATCC 53103: Glycine and Serine Metabolism
Organism: Lactobacillus rhamnosus GG GG ATCC 53103
6 reactions and 6 genes.
The model file names no subsystems; reactions are grouped by the subsystem or pathway that their identifiers have in BiGG, VMH, KEGG or MetaCyc, so a group may be only a fragment of its pathway.

1. D-serine dehydrogenase (DSERDHr)
   Nicotinamide adenine dinucleotide phosphate + D-Serine ⇌ 2-Aminomalonate semialdehyde + H+ + Nicotinamide adenine dinucleotide phosphate - reduced  (cytosol)
   Genes: WP_014570091.1

2. L-serine dehydrogenase (LSERDHr), EC 1.1.1.276
   Nicotinamide adenine dinucleotide phosphate + L-Serine ⇌ 2-Aminomalonate semialdehyde + H+ + Nicotinamide adenine dinucleotide phosphate - reduced  (cytosol)
   Genes: WP_014570091.1

3. Phosphoserine phosphatase (L-serine) (PSP_L), EC 3.1.3.3
   H2O + O-Phospho-L-serine → Phosphate + L-Serine  (cytosol)
   Genes: WP_014569335.1

4. Glycine hydroxymethyltransferase, reversible (GHMT2r), EC 2.1.2.1
   L-Serine + 5,6,7,8-Tetrahydrofolate ⇌ Glycine + H2O + 5,10-Methylenetetrahydrofolate  (cytosol)
   Genes: glyA [WP_005684912_1]

5. L-serine deaminase (SERD_L), EC 4.3.1.19
   L-Serine → Ammonium + Pyruvate  (cytosol)
   Genes: WP_014569534.1 and WP_014569535.1

6. L-threonine dehydrogenase (THRD), EC 1.1.1.103
   Nicotinamide adenine dinucleotide + L-Threonine → L-2-Amino-3-oxobutanoate + H+ + Nicotinamide adenine dinucleotide - reduced  (cytosol)
   Genes: WP_005687935.1